Cardiolipin Biosynthesis CL(i-12:0/a-13:0/a-15:0/a-15:0)[rac] (SMP0408233)

Organism: Mus musculus
Category: Metabolite Pathway / Metabolic

Summary:
Cardiolipin (CL) is an important component of the inner mitochondrial membrane where it constitutes about 20% of the total lipid composition. It is essential for the optimal function of numerous enzymes that are involved in mitochondrial energy metabolism (Wikipedia). Cardiolipin biosynthesis occurs mainly in the mitochondria, but there also exists an alternative synthesis route for CDP-diacylglycerol that takes place in the endoplasmic reticulum. This second route may supplement this pathway. All membrane-localized enzymes are coloured dark green in the image. First, dihydroxyacetone phosphate (or glycerone phosphate) from glycolysis is used by the cytosolic enzyme glycerol-3-phosphate dehydrogenase [NAD(+)] to synthesize sn-glycerol 3-phosphate. Second, the mitochondrial outer membrane enzyme glycerol-3-phosphate acyltransferase esterifies an acyl-group to the sn-1 position of sn-glycerol 3-phosphate to form 1-acyl-sn-glycerol 3-phosphate (lysophosphatidic acid or LPA). Third, the enzyme 1-acyl-sn-glycerol-3-phosphate acyltransferase converts LPA into phosphatidic acid (PA or 1,2-diacyl-sn-glycerol 3-phosphate) by esterifying an acyl-group to the sn-2 position of the glycerol backbone. PA is then transferred to the inner mitochondrial membrane to continue cardiolipin synthesis. Fourth, magnesium-dependent phosphatidate cytidylyltransferase catalyzes the conversion of PA into CDP-diacylglycerol. Fifth, CDP-diacylglycerol--glycerol-3-phosphate 3-phosphatidyltransferase synthesizes phosphatidylglycerophosphate (PGP). Sixth, phosphatidylglycerophosphatase and protein-tyrosine phosphatase dephosphorylates PGP to form phosphatidylglycerol (PG). Last, cardiolipin synthase catalyzes the synthesis of cardiolipin by transferring a phosphatidyl group from a second CDP-diacylglycerol to PG. It requires a divalent metal cation cofactor.

Proteins:
Glycerol-3-phosphate dehydrogenase [NAD(+)], cytoplasmic (Gpd1, P13707); Glycerol-3-phosphate dehydrogenase [NAD(+)], cytoplasmic (Gpd1, Q5DTS5); 1-Acyl-sn-glycerol-3-phosphate acyltransferase epsilon (Agpat5, Q9D1E8); 1-acyl-sn-glycerol-3-phosphate acyltransferase epsilon (Agpat5, Q8CGN6); Phosphatidate cytidylyltransferase 2 (Cds2, Q99L43); Phosphatidate cytidylyltransferase 2 (Cds2, Q6NSU1); CDP-diacylglycerol--glycerol-3-phosphate 3-phosphatidyltransferase, mitochondrial (Pgs1, Q8BHF7); CDP-diacylglycerol--glycerol-3-phosphate 3-phosphatidyltransferase, mitochondrial (Pgs1, Q8R4R7); Phosphatidylglycerophosphatase and protein-tyrosine phosphatase 1 (Ptpmt1, Q66GT5); Phosphatidylglycerophosphatase and protein-tyrosine phosphatase 1 (Ptpmt1, Q9D622); Glycerol-3-phosphate acyltransferase; Cardiolipin synthase

Genes in the diagram:
Gpam, Crls1

Metabolites:
Anteisotridecanoyl-CoA; CDP-DG(a-15:0/a-15:0); CDP-DG(i-12:0/a-13:0); Coenzyme A; Cytidine monophosphate; Cytidine triphosphate; Dihydroxyacetone phosphate; Glycerol 3-phosphate; Hydrogen Ion; Isododecanoyl-CoA; LysoPA(i-12:0/0:0); NAD; NADH; PA(i-12:0/a-13:0); PG(16:0/16:0); PGP(i-12:0/a-13:0); Phosphate; Pyrophosphate; Water

Reactions among these elements:
1. Dihydroxyacetone phosphate + NADH => Glycerol 3-phosphate + NAD; enzyme: Glycerol-3-phosphate dehydrogenase [NAD(+)], cytoplasmic (Gpd1)
2. Isododecanoyl-CoA + Glycerol 3-phosphate => Coenzyme A + LysoPA(i-12:0/0:0); enzyme: Glycerol-3-phosphate acyltransferase
3. LysoPA(i-12:0/0:0) + Anteisotridecanoyl-CoA => PA(i-12:0/a-13:0) + Coenzyme A; enzyme: 1-Acyl-sn-glycerol-3-phosphate acyltransferase epsilon
4. Cytidine triphosphate + PA(i-12:0/a-13:0) => Pyrophosphate + CDP-DG(i-12:0/a-13:0); enzyme: Phosphatidate cytidylyltransferase 2
5. CDP-DG(i-12:0/a-13:0) + Glycerol 3-phosphate => PGP(i-12:0/a-13:0) + Cytidine monophosphate; enzyme: CDP-diacylglycerol--glycerol-3-phosphate 3-phosphatidyltransferase, mitochondrial

References:
PMID 3027100, PMID 3755721, PMID 3015943, PMID 1721057, PMID 16682971, PMID 16141072